One subsystem of SRR9275310.asm1 (Gibbons-Lab/2021_microbiome_course_data), a genome-scale metabolic model of an organism or community that the file does not name: 4 reactions.
The model file names no subsystems; reactions are grouped by the subsystem or pathway that their identifiers have in BiGG, VMH, KEGG or MetaCyc, so a group may be only a fragment of its pathway.

reaction | equation | compartment | EC | gene rule | PMID
3-oxoadipate enol-lactone hydrolase | 5-Oxo-4,5-dihydrofuran-2-acetate + H2O => 3-Oxoadipate + H+ | cytosol | 3.1.1.24 | - | -
3-oxoadipate CoA-transferase | 3-Oxoadipate + Succinyl-CoA => 3-Oxoadipyl-CoA + Succinate | cytosol | 2.8.3.6 | - | -
Protocatechuate 3 4 dioxygenase | 3,4-Dihydroxybenzoate + O2 => Cis,cis-Butadiene-1,2,4-tricarboxylate + 2 H+ | cytosol | 1.13.11.3 | - | -
3 carboxy cis cis muconate cycloisomerase | Cis,cis-Butadiene-1,2,4-tricarboxylate + H+ => 4-Carboxymuconolactone | cytosol | 5.5.1.2 | - | -

Subsystem: Aromatic Compounds Degradation, B Ketoadipate pathway